412419.20 (emmamglass/Bacterial_Pathogens_GENRE_Database): Pantothenate and CoA biosynthesis
Organism: Borrelia duttonii Ly
9 reactions and 6 genes.
The model file names no subsystems; reactions are grouped by the subsystem or pathway that their identifiers have in BiGG, VMH, KEGG or MetaCyc, so a group may be only a fragment of its pathway.
Gene identifiers with a prefix, such as sdz:Asd1617_00381, appear to be sequence matches in KEGG and can belong to other species.

1. (R)-Pantoate:NADP+ 2-oxidoreductase, EC 1.1.1.169
   Pantoate + NADP <=> 2-Dehydropantoate + NADPH + H+  (cytosol)
   Genes: sdz:Asd1617_00381

2. ATP:pantothenate 4'-phosphotransferase, EC 2.7.1.33, 2.7.1.34
   Pantetheine + ATP <=> Phosphopantetheine + ADP + H+  (cytosol)
   Genes: bdu:BDU_526

3. Pantetheine-Phosphate Adenylyltransferase, EC 2.7.7.3
   ATP + Phosphopantetheine => Dephospho-CoA + PPi  (cytosol)
   Genes: bdu:BDU_704

4. Dephospho-Coa Kinase, EC 2.7.1.24
   ATP + Dephospho-CoA => ADP + CoA + H+  (cytosol)
   Genes: bdu:BDU_549

5. ATP:pantothenate 4'-phosphotransferase, EC 2.7.1.33
   PAN + ATP <=> 4-phosphopantothenate + ADP + H+  (cytosol)
   Genes: bdu:BDU_526

6. (R)-4'-Phosphopantothenate:L-Cysteine Ligase, EC 6.3.2.5
   4-phosphopantothenate + CTP + L-Cysteine => PPi + CMP + 2 H+ + (R)-4'-Phosphopantothenoyl-L-cysteine  (cytosol)
   Genes: bdu:BDU_820

7. ATP:pantothenate 4'-phosphotransferase, EC 2.7.1.33
   N-Pantothenoylcysteine + ATP <=> (R)-4'-Phosphopantothenoyl-L-cysteine + ADP + H+  (cytosol)
   Genes: bdu:BDU_526

8. N-[(R)-4'-Phosphopantothenoyl]-L-cysteine carboxy-lyase, EC 4.1.1.36
   (R)-4'-Phosphopantothenoyl-L-cysteine + H+ => CO2 + Phosphopantetheine  (cytosol)
   Genes: bdu:BDU_820

9. CoA:apo-[acyl-carrier-protein] pantetheinephosphotransferase, EC 2.7.8.-, 2.7.8.7
   apo-ACP + CoA <=> Adenosine 3-5-bisphosphate + ACP  (cytosol)
   Genes: bdu:BDU_16